One subsystem of AGORA 1.03 Helicobacter bilis ATCC 43879, a genome-scale metabolic model of Helicobacter bilis ATCC 43879: 4 reactions and 5 genes.

1. Acetate Coenzyme A Ligase (ADP-Forming), EC 6.2.1.13
   ATP + CoA + propionate -> ADP + phosphate + Propanoyl-CoA  (cytosol)
   Genes: 613026.4.peg.1176 or (613026.4.peg.1176 and 613026.4.peg.1915)

2. 2-Methylcitrate Synthase, EC 2.3.3.5
   H2O + Oxaloacetate + Propanoyl-CoA -> 2-methylcitrate(3-) + CoA + H+  (cytosol)
   Genes: 613026.4.peg.1178

3. 2-methylcitrate dehydratase, EC 4.2.1.79
   2-methylcitrate(3-) -> (Z)-but-2-ene-1,2,3-tricarboxylate + H2O  (cytosol)
   Genes: 613026.4.peg.1179

4. methylisocitrate lyase, EC 4.1.3.30
   (2S,3R)-3-hydroxybutane-1,2,3-tricarboxylate <-> pyruvate + Succinate  (cytosol)
   Genes: 613026.4.peg.1177

Genes: 613026.4.peg.1176, 613026.4.peg.1915, 613026.4.peg.1179, 613026.4.peg.1177, 613026.4.peg.1178

Subsystem: Propanoate metabolism